Path2Models BMID000000141933: Phosphonate and phosphinate metabolism
Organism: Escherichia coli O17:K52:H18 (strain UMN026 / ExPEC)
7 reactions and 10 genes.
The model assigns no subsystems; reactions are grouped by the KEGG pathway of their KEGG reaction, so a group may be only a fragment of its pathway. Arrows are two-way because the pipeline did not curate directions.

reaction | equation | compartment | EC | gene rule | PMID
Phosphonoacetate phosphonohydrolase | H2O + hydrogen phosphonatoacetate(2-) <=> H(+) + acetate + phosphate | intracellular | 3.11.1.2 | ECUMN_4639 | -
CTP:choline-phosphate cytidylyltransferase | diphosphate(3-) + CMP-N-trimethyl-2-aminoethylphosphonate <=> CTP(3-) + N-Trimethyl-2-aminoethylphosphonate | intracellular | 2.7.7.15 | ECUMN_0264 | -
acetyl-CoA:demethylphosphinothricin N-acetyltransferase | H(+) + CoA + N-acetyl demethylphosphinothricin <=> acetyl-CoA(4-) + demethyl-phosphinothricin | intracellular | 2.3.1.- | ECUMN_1697 | -
RXN0-6732.c | H(+) + methylphosphonate + ATP <=> alpha-D-ribose 1-methylphosphonate 5-triphosphate + adenine | intracellular | 2.7.8.37 | ECUMN_4628 or ECUMN_4631 or ECUMN_4632 or ECUMN_4633 | -
RXN0-6733.c | 2 H(+) + diphosphate(3-) + alpha-D-ribose 1-methylphosphonate 5-phosphate <=> alpha-D-ribose 1-methylphosphonate 5-triphosphate + H2O | intracellular | 3.6.1.63 | ECUMN_4627 | -
alpha-D-Ribose 1-methylphosphonate 5-phosphate <=> alpha-D-Ribose-1,2-cyclic-phosphate-5-phosphate + Methane | alpha-D-ribose 1-methylphosphonate 5-phosphate <=> kegg_C20440 + methane | intracellular | 4.7.1.1 | ECUMN_4630 | -
alpha-D-Ribose-1,2-cyclic-phosphate-5-phosphate + H2O <=> D-Ribose 1,5-bisphosphate | kegg_C20440 + H2O <=> alpha-D-ribose 1,5-bisphosphate | intracellular | 3.1.4.55 | ECUMN_4624 | -

Genes: ECUMN_4639, ECUMN_0264, ECUMN_1697, ECUMN_4628, ECUMN_4631, ECUMN_4632, ECUMN_4633, ECUMN_4627, ECUMN_4630, ECUMN_4624